Pathway: Inositol phosphate metabolism - Clostridium sp. OS1-26
KEGG pathway cloo00562
Organism: Clostridium sp. OS1-26 (Prokaryotes > Bacteria > Clostridia > Clostridium)
Genes are placed on KEGG's reference pathway by orthology. The organism may not use every step.
Only part of this genome's gene assignments is listed here.
Class: Metabolism > Carbohydrate metabolism

## Reactions
- Glycerone phosphate => D-Glyceraldehyde 3-phosphate. D-Glyceraldehyde 3-phosphate <=> Glycerone phosphate (R01015, EC 5.3.1.1). Catalysed by triosephosphate isomerase (TIM): tpiA (RCG18_08670).
